Bordetella_SEED_model (SystemsBioinformatics/pub-data): Aminobenzoate degradation
Organism: an organism or community that the file does not name
3 reactions and 2 genes.
The model file names no subsystems; reactions are grouped by the subsystem or pathway that their identifiers have in BiGG, VMH, KEGG or MetaCyc, so a group may be only a fragment of its pathway.

1. R05421 (R_rxn03721_c0), EC 3.1.8.1
   H2O + DNTP <=> H+ + PNP + DETP  (cytosol_0)
   Genes: BP2275
   Note: PROTEIN_ASSOCIATION:BP2275

2. R05548 (R_rxn03837_c0), EC 3.1.8.1
   H2O + Paraoxon <=> H+ + PNP + Diethylphosphoric acid  (cytosol_0)
   Genes: BP2275
   Note: PROTEIN_ASSOCIATION:BP2275

3. 4 hydroxybenzoate carboxy lyase phenol forming (R_rxn00921_c0), EC 4.1.1.61
   H+ + 4-Hydroxybenzoate <=> CO2 + Phenol  (cytosol_0)
   Genes: BP1294
   Note: PROTEIN_ASSOCIATION:BP1294